BmicrotiRI (maureencarey/paradigm): Retinol metabolism
Organism: an organism or community that the file does not name
5 reactions and 1 gene.
The model file names no subsystems; reactions are grouped by the subsystem or pathway that their identifiers have in BiGG, VMH, KEGG or MetaCyc, so a group may be only a fragment of its pathway.

1. Rhodopsin retinyltransferase (spontaneous) (RHODOPSINRTc)
   2 H+ [cytoplasm] + 11-cis-Retinal [cytoplasm] => H2O [cytoplasm] + Rhodopsin [eyespot]
   Genes: BMR1_03g00165-t32_1-p1

2. Rhodopsin photoisomerase (spontaneous, light-requiring) (RHODOPSINIc)
   1.6 Photon (451 to 526 nm, blue/green) + Rhodopsin => Bathorhodopsin  (eyespot)
   Genes: BMR1_03g00165-t32_1-p1

3. Bathorhodopsin isomerase (spontaneous) (BATHORHODOPSINIc)
   Bathorhodopsin => Lumirhodopsin  (eyespot)
   Genes: BMR1_03g00165-t32_1-p1

4. Lumirhodopsin isomerase (spontaneous) (LUMIRHODOPSINIc)
   Lumirhodopsin => Metarhodopsin  (eyespot)
   Genes: BMR1_03g00165-t32_1-p1

5. Metarhodopsin hydrolase (spontaneous) (METARHODOPSINHc)
   H2O [cytoplasm] + Metarhodopsin [eyespot] => 2 H+ [cytoplasm] + All-trans-Retinal [cytoplasm]
   Genes: BMR1_03g00165-t32_1-p1